Organism: Homo sapiens
Category: Metabolic

Summary
A triglyceride (TG, triacylglycerol, TAG, or triacylglyceride) is an ester derived from glycerol and three fatty acids. Triglycerides are the main constituents of body fat in humans and other animals, as well as vegetable fat. They are also present in the blood to enable the bidirectional transference of adipose fat and blood glucose from the liver, and are a major component of human skin oils. (Wikipedia) De novo biosynthesis of triglycerides is also known as the phosphatidic acid pathway, and it is mainly associated with the liver and adipose tissue. All membrane-localized enzymes are coloured dark green in the image. First, dihydroxyacetone phosphate (or glycerone phosphate) from glycolysis is used by the cytosolic enzyme glycerol-3-phosphate dehydrogenase [NAD(+)] to synthesize sn-glycerol 3-phosphate. Second, the mitochondrial outer membrane enzyme glycerol-3-phosphate acyltransferase esterifies an acyl-group to the sn-1 position of sn-glycerol 3-phosphate to form 1-acyl-sn-glycerol 3-phosphate (lysophosphatidic acid or LPA). The next three steps are localized to the endoplasmic reticulum membrane. The enzyme 1-acyl-sn-glycerol-3-phosphate acyltransferase converts LPA into phosphatidic acid (1,2-diacyl-sn-glycerol 3-phosphate) by esterifying an acyl-group to the sn-2 position of the glycerol backbone. Next, magnesium-dependent phosphatidate phosphatase catalyzes the conversion of phosphatidic acid into diacylglycerol. Last, the enzyme diacylglycerol O-acyltransferase synthesizes triacylglycerol from diacylglycerol and a fatty acyl-CoA.

Steps
1. NADH + Dihydroxyacetone phosphate + Hydrogen Ion => NAD + Glycerol 3-phosphate; enzyme: Glycerol-3-phosphate dehydrogenase [NAD(+)], cytoplasmic (GPD1)
2. Gondoyl-CoA + Glycerol 3-phosphate => Coenzyme A + LPA(20:1(11Z)/0:0); enzyme: Glycerol-3-phosphate acyltransferase 1, mitochondrial (GPAM)
3. LPA(20:1(11Z)/0:0) + Erucoyl-CoA => Coenzyme A + PA(20:1(11Z)/22:1(13Z)); enzyme: 1-acyl-sn-glycerol-3-phosphate acyltransferase alpha (AGPAT1)
4. Water + PA(20:1(11Z)/22:1(13Z)) => DG(20:1(11Z)/22:1(13Z)/0:0) + Phosphate; enzyme: Phosphatidate phosphatase LPIN1 (LPIN1)
5. Docosahexaenoyl-CoA + DG(20:1(11Z)/22:1(13Z)/0:0) => Coenzyme A + TG(20:1(11Z)/22:1(13Z)/22:6(4Z,7Z,10Z,13Z,16Z,19Z)); enzyme: Diacylglycerol O-acyltransferase 1 (DGAT1)

Linked pathways
Glycolysis via Dihydroxyacetone phosphate

Proteins
Glycerol-3-phosphate acyltransferase 1, mitochondrial (GPAM, Q9HCL2); Glycerol-3-phosphate dehydrogenase [NAD(+)], cytoplasmic (GPD1, P21695); 1-acyl-sn-glycerol-3-phosphate acyltransferase alpha (AGPAT1, Q99943); Diacylglycerol O-acyltransferase 1 (DGAT1, O75907); Phosphatidate phosphatase LPIN1 (LPIN1, Q14693)

Metabolites
Coenzyme A; DG(20:1(11Z)/22:1(13Z)/0:0); Dihydroxyacetone phosphate; Docosahexaenoyl-CoA; Erucoyl-CoA; Glycerol 3-phosphate; Gondoyl-CoA; Hydrogen Ion; LPA(20:1(11Z)/0:0); NAD; NADH; PA(20:1(11Z)/22:1(13Z)); Phosphate; TG(20:1(11Z)/22:1(13Z)/22:6(4Z,7Z,10Z,13Z,16Z,19Z)); Water

References
PMID 18238778, PMID 21873652, PMID 16214399, PMID 8944226, PMID 24549054, PMID 7772607, PMID 14702039, PMID 17974005

Pathway: De Novo Triacylglycerol Biosynthesis TG(20:1(11Z)/22:1(13Z)/22:6(4Z,7Z,10Z,13Z,16Z,19Z)) (SMP0022786, PW023661)